One subsystem of filtered-Reactions.tbl (DriesClose/Validation-PaRMMoSaHN), a genome-scale metabolic model of an organism or community that the file does not name: 17 reactions and 4 genes.

1. Ethanol:NAD+ oxidoreductase, EC 1.1.1.1
   NAD + Ethanol <-> H+ + NADH + Acetaldehyde  (cytosol)
   Genes: NOEMGP_11310 or NOEMGP_12045

2. Glycerol:NAD+ oxidoreductase, EC 1.1.1.1
   NAD + Glycerol <-> H+ + NADH + D-Glyceraldehyde  (cytosol)
   Genes: NOEMGP_11310 or NOEMGP_12045

3. Retinol:NAD+ oxidoreductase, EC 1.1.1.1
   NAD + Retinol <-> H+ + NADH + Retinal  (cytosol)
   Genes: NOEMGP_11310 or NOEMGP_12045

4. Propane-1,3-diol:NAD+ 1-oxidoreductase, EC 1.1.1.1
   H+ + NADH + Propanal <-> NAD + Optal  (cytosol)
   Genes: NOEMGP_07960 or NOEMGP_11310 or NOEMGP_12045 or NOEMGP_14250

5. Phenylethylalcohol:NAD+ oxidoreductase, EC 1.1.1.1
   NAD + 2-phenylethanol <-> H+ + NADH + alpha-Tolualdehyde  (cytosol)
   Genes: NOEMGP_11310 or NOEMGP_12045

6. 4-Hydroxyphenylethanol:NAD+ oxidoreductase, EC 1.1.1.1
   NAD + Tyrosol <-> H+ + NADH + 4-Hydroxyphenylacetaldehyde  (cytosol)
   Genes: NOEMGP_11310 or NOEMGP_12045

7. rxn03282, EC 1.1.1.1
   NAD + 5beta-Cholestane-3alpha,7alpha,26-triol <-> H+ + NADH + 3alpha,7alpha-Dihydroxy-5beta-cholestan-26-al  (cytosol)
   Genes: NOEMGP_11310 or NOEMGP_12045

8. 3,4-Dihydroxyphenylethyleneglycol:NAD+ oxidoreductase, EC 1.1.1.1
   NAD + 3,4-Dihydroxyphenylethyleneglycol <-> H+ + NADH + 3,4-Dihydroxymandelaldehyde  (cytosol)
   Genes: NOEMGP_11310 or NOEMGP_12045

9. 3-Methylbutanol:NAD(P) oxidoreductase, EC 1.1.1.1
   NAD + Isoamyl alcohol <-> H+ + NADH + 3-Methylbutanal  (cytosol)
   Genes: NOEMGP_11310 or NOEMGP_12045

10. 1-hydroxymethylnaphthalene:NAD+ oxidoreductase, EC 1.1.1.1
   NAD + 1-Naphthalenemethanol <-> H+ + NADH + 1-Naphthaldehyde  (cytosol)
   Genes: NOEMGP_11310 or NOEMGP_12045

11. (2-naphthyl)methanol:NAD+ oxidoreductase, EC 1.1.1.1
   NAD + (2-Naphthyl)methanol <-> H+ + NADH + 2-Naphthaldehyde  (cytosol)
   Genes: NOEMGP_11310 or NOEMGP_12045

12. Trichloroethanol:NAD+ oxidoreductase, EC 1.1.1.1
   H+ + NADH + Chloral hydrate -> H2O + NAD + Trichloroethanol  (cytosol)
   Genes: NOEMGP_11310 or NOEMGP_12045

13. alcophosphamide:NAD+ oxidoreductase, EC 1.1.1.1
   H+ + NADH + Aldophosphamide <-> NAD + Alcophosphamide  (cytosol)
   Genes: NOEMGP_11310 or NOEMGP_12045

14. 2-phenyl-1,3-propanediol monocarbamate:NAD+ oxidoreductase, EC 1.1.1.1
   NAD + 2-Phenyl-1,3-propanediol monocarbamate <-> H+ + NADH + 3-Carbamoyl-2-phenylpropionaldehyde  (cytosol)
   Genes: NOEMGP_11310 or NOEMGP_12045

15. 4-hydroxy-5-phenyltetrahydro-1,3-oxazin-2-one:NAD+ oxidoreductase, EC 1.1.1.1
   NAD + 4-Hydroxy-5-phenyltetrahydro-1,3-oxazin-2-one <-> H+ + NADH + 5-Phenyl-1,3-oxazinane-2,4-dione  (cytosol)
   Genes: NOEMGP_11310 or NOEMGP_12045

16. trans-3-Chloro-2-propene-1-ol:NAD+ oxidoreductase, EC 1.1.1.1
   NAD + trans-3-Chloro-2-propene-1-ol <-> H+ + NADH + 3-Chloroallyl aldehyde  (cytosol)
   Genes: NOEMGP_11310 or NOEMGP_12045

17. cis-3-Chloro-2-propene-1-ol:NAD+ oxidoreductase, EC 1.1.1.1
   NAD + cis-3-Chloro-2-propene-1-ol <-> H+ + NADH + cis-3-Chloroallyl aldehyde  (cytosol)
   Genes: NOEMGP_11310 or NOEMGP_12045

Subsystem: acetaldehyde biosynthesis I